Path2Models BMID000000142607: Riboflavin metabolism
Organism: Bifidobacterium breve (strain NCIMB 8807 / UCC2003)
3 reactions and 1 gene.
The model assigns no subsystems; reactions are grouped by the KEGG pathway of their KEGG reaction, so a group may be only a fragment of its pathway. Arrows are two-way because the pipeline did not curate directions.

1. ATP:FMN adenylyltransferase (MNXR55426_i), EC 2.7.7.2
   H(+) + ATP + flavin mononucleotide <-> diphosphate(3-) + FAD  (intracellular)
   Genes: Bbr_1604

2. ATP:riboflavin 5'-phosphotransferase (MNXR55877_i), EC 2.7.1.26
   H(+) + flavin mononucleotide + ADP <-> riboflavin + ATP  (intracellular)
   Genes: Bbr_1604

3. CTP:riboflavin 5'-phosphotransferase (MNXR57281_i), EC 2.7.1.161
   H(+) + CDP + flavin mononucleotide <-> riboflavin + CTP(3-)  (intracellular)
   Genes: Bbr_1604